Galactose metabolism in Synechococcus sp. (strain CC9311)
Subsystem of Path2Models BMID000000140655, a genome-scale metabolic model of Synechococcus sp. (strain CC9311). It holds 7 reactions and 8 genes.
The model assigns no subsystems; reactions are grouped by the KEGG pathway of their KEGG reaction, so a group may be only a fragment of its pathway. Arrows are two-way because the pipeline did not curate directions.

1. alpha-D-Glucose 1-phosphate 1,6-phosphomutase, EC 5.4.2.10, 5.4.2.2, 5.4.2.5, 5.4.2.6, 5.4.2.8
   alpha-D-glucose 6-phosphate(2-) ⇌ alpha-D-glucose 1-phosphate(2-)  (intracellular)
   Genes: sync_2500 or MetaCyc_GIVP_2500_MONOMER

2. UDP-glucose:alpha-D-galactose-1-phosphate uridylyltransferase, EC 2.7.7.12
   alpha-D-galactose 1-phosphate(2-) + UDP-D-glucose(2-) ⇌ alpha-D-glucose 1-phosphate(2-) + UDP-alpha-D-galactose  (intracellular)

3. UTP:alpha-D-glucose-1-phosphate uridylyltransferase, EC 2.7.7.9
   H(+) + diphosphate(3-) + UDP-D-glucose(2-) ⇌ H(+) + UTP (3-) + alpha-D-glucose 1-phosphate(2-)  (intracellular)
   Genes: MetaCyc_GIVP_2617_MONOMER

4. UDP-glucose 4-epimerase, EC 5.1.3.2
   UDP-D-glucose(2-) ⇌ UDP-alpha-D-galactose  (intracellular)
   Genes: sync_0231 or MetaCyc_GIVP_231_MONOMER

5. ATP:alpha-D-glucose 6-phosphotransferase, EC 2.7.1.1, 2.7.1.2
   H(+) + alpha-D-glucose 6-phosphate(2-) + ADP ⇌ ATP + alpha-D-glucose  (intracellular)
   Genes: sync_1868 or sync_1879

6. alpha-D-Glucose 6-phosphate phosphohydrolase, EC 3.1.3.9
   H2O + alpha-D-glucose 6-phosphate(2-) ⇌ phosphate + alpha-D-glucose  (intracellular)
   Genes: sync_1868 or sync_1879

7. N-acetyl-D-galactosamine 6-phosphate amidohydrolase, EC 3.5.1.25
   H2O + N-acetyl-D-galactosamine 6-phosphate ⇌ acetate + D-galactosamine 6-phosphate  (intracellular)
   Genes: MetaCyc_GIVP_2639_MONOMER

Genes: sync_2500, MetaCyc_GIVP_2500_MONOMER, sync_1868, sync_1879, sync_0231, MetaCyc_GIVP_231_MONOMER, MetaCyc_GIVP_2639_MONOMER, MetaCyc_GIVP_2617_MONOMER